One subsystem of Path2Models BMID000000142434, a genome-scale metabolic model of Propionibacterium acnes HL096PA1: 2 reactions and 2 genes.
The model assigns no subsystems; reactions are grouped by the KEGG pathway of their KEGG reaction, so a group may be only a fragment of its pathway. Arrows are two-way because the pipeline did not curate directions.

1. L-Phenylalanine:2-oxoglutarate aminotransferase, EC 2.6.1.1, 2.6.1.24, 2.6.1.42, 2.6.1.5, 2.6.1.57, 2.6.1.58, 2.6.1.60, 2.6.1.7, 2.6.1.9
   2-oxoglutarate + L-phenylalanine <-> keto-phenylpyruvate + L-glutamate  (intracellular)
   Genes: PAGK_0031 or PAGK_1000
   KEGG R00694

2. L-phenylalanine:pyruvate aminotransferase, EC 2.6.1.58
   pyruvate + L-phenylalanine <-> keto-phenylpyruvate + L-alanine zwitterion  (intracellular)
   Genes: PAGK_0031 or PAGK_1000
   KEGG R00692

Subsystem: Tropane, piperidine and pyridine alkaloid biosynthesis